AGORA2 Salmonella enterica subsp enterica serovar Typhimurium str UK 1: Folate metabolism
Organism: Salmonella enterica subsp enterica serovar Typhimurium str UK 1
29 reactions and 31 genes.

1. 4-amino-4-deoxychorismate synthase (ADCS), EC 2.6.1.85
   chorismate + L-glutamine -> 4-amino-4-deoxychorismate + L-glutamate  (cytosol)
   Genes: 990282.4.1874_22.peg or 990282.4.3620_21.peg

2. 4-aminobenzoate synthase (ADCL), EC 4.1.3.38
   4-amino-4-deoxychorismate -> 4-Aminobenzoate + H+ + Pyruvate  (cytosol)
   Genes: 990282.4.1212.peg

3. dihydropteroate synthase (DHPS), EC 2.5.1.15
   2-Amino-4-hydroxy-6-hydroxymethyl-7,8-dihydropteridine + 4-Aminobenzoate -> Dihydropteroate + H2O  (cytosol)
   Genes: (STMUK_RS16615 or WP_000764711.1) or WP_000445178.1

4. dihydrofolate synthase (DHFS), EC 6.3.2.12
   ATP + Dihydropteroate + L-glutamate -> ADP + 7,8-Dihydrofolate + H+ + phosphate  (cytosol)
   Genes: 990282.4.2507_11_19.peg

5. dihydrofolate reductase (DHFOR2), EC 1.5.1.3
   7,8-Dihydrofolate + NADP+ <-> Folate + NADPH  (cytosol)
   Genes: WP_000624379.1 or STMUK_RS00445

6. Dihydrofolate Reductase (DHFR), EC 1.5.1.3
   7,8-Dihydrofolate + H+ + NADPH <-> NADP+ + 5,6,7,8-Tetrahydrofolate  (cytosol)
   Genes: 990282.4.91_12.peg

7. 5-Formyltetrahydrofolate:L-glutamate N-formiminotransferase (5MTHFGLUNFT)
   5-formyltetrahydrofolate(2-) + L-glutamate <-> H+ + N-Formyl-L-glutamate + 5,6,7,8-Tetrahydrofolate  (cytosol)
   Genes: STMUK_RS17195 or WP_001285165.1

8. TetrahydrofolateL-glutamate gamma-ligase (ADP-forming) (FPGS_tm), EC 6.3.2.17
   ATP + L-glutamate + 5,6,7,8-Tetrahydrofolate -> ADP + H+ + phosphate + Tetrahydrofolyl-[Glu](2)  (cytosol)
   Genes: 990282.4.2507_11_19.peg

9. Glutamate formiminotransferase (EC 2.1.2.5) @ Glutamate formyltransferase (GLUFORT)
   5-Formiminotetrahydrofolate + L-glutamate <-> N-Formimidoyl-L-glutamate + H+ + 5,6,7,8-Tetrahydrofolate  (cytosol)
   Genes: WP_001285165.1 or STMUK_RS17195

10. Glycine Cleavage System (GLYCL), EC 2.1.2.10
   Glycine + NAD+ + 5,6,7,8-Tetrahydrofolate -> CO2 + 5,10-Methylenetetrahydrofolate + NADH + Ammonium  (cytosol)
   Genes: WP_001266937.1 or WP_000972957.1 or (WP_001028593.1 or STMUK_RS12840)

11. methylenetetrahydrofolate reductase NADPH2 (METFR), EC 1.5.1.20
   5-Methyltetrahydrofolate + NADP+ <-> 2 H+ + 5,10-Methylenetetrahydrofolate + NADPH  (cytosol)
   Genes: STMUK_RS20690 or WP_000007508.1

12. Methylenetetrahydrofolate Dehydrogenase (NADP) (MTHFD), EC 1.5.1.5
   5,10-Methylenetetrahydrofolate + NADP+ <-> 5,10-Methenyltetrahydrofolate + NADPH  (cytosol)
   Genes: STMUK_RS02755 and STMUK_RS02755

13. aminomethyltransferase (FOMETR)
   5-formyltetrahydrofolate(2-) + H+ <-> H2O + 5,10-Methenyltetrahydrofolate  (cytosol)
   Genes: WP_001028593.1 or STMUK_RS12840

14. Methenyltetrahydrofolate Cyclohydrolase (MTHFC), EC 3.5.4.9
   H2O + 5,10-Methenyltetrahydrofolate <-> 10-Formyltetrahydrofolate + H+  (cytosol)
   Genes: STMUK_RS02755 and STMUK_RS02755

15. Folylpolyglutamate Synthetase (10Fthf) (FPGS7), EC 6.3.2.17
   10-Formyltetrahydrofolate + ATP + 4 L-glutamate -> 10-formyltetrahydrofolate-[Glu](5) + ADP + 3 H2O + H+ + phosphate  (cytosol)
   Genes: STMUK_RS12145 and STMUK_RS12145

16. formyltetrahydrofolate deformylase (FTHFD), EC 3.5.1.10
   10-Formyltetrahydrofolate + H2O -> Formate + H+ + 5,6,7,8-Tetrahydrofolate  (cytosol)
   Genes: STMUK_RS08780 or WP_001191156.1

17. rxn03005 (THFHL)
   N2-Formyl-N1-(5-phospho-D-ribosyl)glycinamide + 2 H+ + 5,6,7,8-Tetrahydrofolate <-> N1-(5-Phospho-D-ribosyl)glycinamide + H2O + 5,10-Methenyltetrahydrofolate  (cytosol)
   Genes: WP_001028593.1 or STMUK_RS12840

18. dihydropteroate synthase (FOLD3), EC 2.5.1.15
   2-Amino-4-hydroxy-6-hydroxymethyl-7,8-dihydropteridine diphosphate + 4-Aminobenzoate -> Dihydropteroate + Diphosphate  (cytosol)
   Genes: 990282.4.3445.peg

19. alkaline phosphatase (Dihydroneopterin) (AKP1), EC 3.1.3.1
   7,8-dihydroneopterin 3-triphosphate(4-) + 3 H2O -> Dihydroneopterin + 2 H+ + 3 phosphate  (cytosol)
   Genes: WP_000174970.1

20. dihydroneopterin aldolase (DHNPA), EC 4.1.2.25
   Dihydroneopterin -> 2-Amino-4-hydroxy-6-hydroxymethyl-7,8-dihydropteridine + glycolaldehyde  (cytosol)
   Genes: 990282.4.3358_7.peg

21. 2-amino-4-hydroxy-6-hydroxymethyldihydropteridine diphosphokinase (HPPK), EC 2.7.6.3
   2-Amino-4-hydroxy-6-hydroxymethyl-7,8-dihydropteridine + ATP -> 2-Amino-4-hydroxy-6-hydroxymethyl-7,8-dihydropteridine diphosphate + AMP + H+  (cytosol)
   Genes: 990282.4.196.peg

22. Meso-diaminopimelate D-dehydrogenase (DAPMDH), EC 1.4.1.16
   meso-2,6-Diaminoheptanedioate + H2O + NADP+ <-> H+ + L-2-Amino-6-oxopimelate + NADPH + Ammonium  (cytosol)
   Genes: 990282.4.3143.peg

23. Dihydroneopterin triphosphate pyrophosphatase (DNTPPA), EC 3.6.1.-
   7,8-dihydroneopterin 3-triphosphate(4-) + H2O -> Dihydroneopterin monophosphate + H+ + Diphosphate  (cytosol)

24. Dihydroneopterin monophosphate dephosphorylase (DNMPPA), EC 3.6.1.-
   Dihydroneopterin monophosphate + H2O -> Dihydroneopterin + phosphate  (cytosol)

25. 5-Formethyltetrahydrofolate Cyclo-Ligase (FTHFCL), EC 6.3.3.2
   5-formyltetrahydrofolate(2-) + ATP -> ADP + 5,10-Methenyltetrahydrofolate + phosphate  (cytosol)
   Genes: (WP_001520956.1 or STMUK_RS15460) or WP_001263761.1

26. GTP 7, 8-8, 9-Dihydrolase (r0120), EC 3.5.4.16
   GTP + H2O -> Formamidopyrimidine nucleoside triphosphate  (cytosol)
   Genes: STMUK_RS11275

27. Formamidopyrimidine Nucleoside Triphosphate 7, 8-8, 9-Dihydrolase (r0775), EC 3.5.4.16
   Formamidopyrimidine nucleoside triphosphate + H2O -> 2,5-Diaminopyrimidine nucleoside triphosphate + Formate + H+  (cytosol)
   Genes: STMUK_RS11275

28. GTP 7, 8-8, 9-Dihydrolase (r0777), EC 3.5.4.16
   2,5-Diaminopyrimidine nucleoside triphosphate -> 2,5-Diamino-6-(5-triphosphoryl-3,4-trihydroxy-2-oxopentyl)- amino-4-oxopyrimidine  (cytosol)
   Genes: STMUK_RS11275

29. 2-Amino-4-Hydroxy-6- (Erythro-1, 2, 3-Trihydroxypropyl) Dihydropteridine Triphosphate 7, 8-8, 9-Dihydrolase (r0708), EC 3.5.4.16
   7,8-dihydroneopterin 3-triphosphate(4-) + H2O -> 2,5-Diamino-6-(5-triphosphoryl-3,4-trihydroxy-2-oxopentyl)- amino-4-oxopyrimidine  (cytosol)
   Genes: STMUK_RS11275